Cardiolipin Biosynthesis CL(12:0/14:1(11Z)/14:1(11Z)/22:1(9Z)) (SMP0005565, PW006363)

Organism: Saccharomyces cerevisiae
Category: Metabolite Pathway / Metabolic

Summary:
The biosynthesis of cardiolipin (CL) begins in the endoplasmic reticulum. Glycerone phosphate interacts with an NADPH resulting in the release of NADP and glycerol 3-phosphate. Glycerol 3-phosphate reacts with glycerol-3-phosphate O-acyltransferase resulting in the release of 1-acyl-sn-glycerol 3-phosphate (lysophosphatidic acid or LysoPA). The resulting compound reacts with an acyl-CoA via lysophosphatidate acyltransferase, resulting in the release of a phosphatidic acid (PA or 1,2-diacyl-sn-glycerol 3-phosphate). Phosphatidic acid is transported to the mitochondrial outer membrane. Once in, it gets transported into the mitochondrial inner membrane. The phosphatidic acid reacts with cytidine triphosphate through a phosphatidate cytidyltransferase resulting in the release of a CDP-diacylglycerol (CDP-DG). The resulting compound reacts with a glycerol 3-phosphate through a CDP-diacylglycerol-glycerol-3-phosphate 3-phosphatidyltransferase resulting in the release of cytidine monophosphate and phosphatidylglycerophosphate (PGP). PGP reacts with phosphatidylglycerophosphatase GEP4 resulting in the release of phosphatidylglycerol (PG). PG reacts with a CDP-DG through a cardiolipin synthase resulting in the release of CL and cytidine monophosphate. Cardiolipin remodelling begins with the removal of an acyl chain to form 1-monolysocardiolipin (1-MLCL) via the lipase Cld1p. This is followed by the enzyme Taz1p transferring an acyl chain from a phospholipid (e.g. phosphatidylcholine) to reform cardiolipin.

Steps:
1. Hydrogen Ion + Glycerone phosphate + NADPH => NADP + Glycerol 3-phosphate
2. (2E)-Hexadecenoyl-CoA + Glycerol 3-phosphate => Coenzyme A + 1-palmitoylglycerol 3-phosphate; catalysed by Glycerol-3-phosphate O-acyltransferase (GPT2, SCT1)
3. Palmityl-CoA + 1-palmitoylglycerol 3-phosphate => Coenzyme A + PA(12:0/14:1(11Z)); catalysed by oleoyl-CoA: lysophosphatidate acyltransferase (LOA1, ALE1, TGL4, SLC1, TGL5)
4. Transport: PA(12:0/14:1(11Z)) [Endoplasmic Reticulum] => PA(12:0/14:1(11Z)) [Mitochondrial Outer Membrane]; transporter: ERMES COMPLEX (MMM1, MDM12, MDM10, MDM34)
5. Transport: PA(12:0/14:1(11Z)) [Mitochondrial Outer Membrane] => PA(12:0/14:1(11Z)) [Inner Membrane]; transporter: Ups1/Mdm35p heterodimer (UPS1, MDM35)
6. PA(12:0/14:1(11Z)) + Cytidine triphosphate + Hydrogen Ion => CDP-DG(12:0/14:1(11Z)) + Pyrophosphate; catalysed by Phosphatidate cytidylyltransferase (CDS1, TAM41); EC 2.7.7.41
7. CDP-DG(12:0/14:1(11Z)) + Glycerol 3-phosphate => Cytidine monophosphate + PGP(16:0/16:0) + Hydrogen Ion; catalysed by CDP-diacylglycerol--glycerol-3-phosphate 3-phosphatidyltransferase (PGS1); EC 2.7.8.5
8. Water + PGP(16:0/16:0) => PG(16:0/16:0) + Phosphate; catalysed by Phosphatidylglycerophosphatase GEP4, mitochondrial (GEP4); EC 3.1.3.27
9. PG(16:0/16:0) + CDP-DG(14:1(11Z)/22:1(9Z)) => Cytidine monophosphate + Hydrogen Ion + CL(12:0/14:1(11Z)/14:1(11Z)/22:1(9Z)); catalysed by Cardiolipin synthase (CMP-forming) (CRD1); EC 2.7.8.41
10. CL(12:0/14:1(11Z)/14:1(11Z)/22:1(9Z)) => CL(12:0/14:1(11Z)/14:1(11Z)/22:1(9Z)) (the change is not specified)
11. CL(12:0/14:1(11Z)/14:1(11Z)/22:1(9Z)) => 1-MLCL(0:0/16:0/16:0/16:0); catalysed by lipase Cldp1 (CENPK1137D_3078)
12. 1-MLCL(0:0/16:0/16:0/16:0) => 2-MLCL(16:0/16:0/16:0/0:0)
13. 2-MLCL(16:0/16:0/16:0/0:0) => 2-MLCL(16:0/16:0/16:0/0:0) (the change is not specified)
14. 2-MLCL(16:0/16:0/16:0/0:0) => CL(12:0/14:1(11Z)/14:1(11Z)/22:1(9Z)); catalysed by transacylase Taz1p (CENPK1137D_1833)

Proteins:
Glycerol-3-phosphate O-acyltransferase 2 (GPT2, P36148); Glycerol-3-phosphate O-acyltransferase 1 (SCT1, P32784); acyl-CoA:lyso-phospholipid acyltransferase (ALE1, Q08548); Probable 1-acyl-sn-glycerol-3-phosphate acyltransferase (SLC1, P33333); Lipase 4 (TGL4, P36165); Lysophosphatidic acid:oleoyl-CoA acyltransferase 1 (LOA1, Q06508); Lipase 5 (TGL5, Q12043); CDP-diacylglycerol--glycerol-3-phosphate 3-phosphatidyltransferase (PGS1, P25578); Phosphatidate cytidylyltransferase, mitochondrial (TAM41, P53230); Phosphatidylglycerophosphatase GEP4, mitochondrial (GEP4, P38812); Protein UPS1, mitochondrial (UPS1, Q05776); Mitochondrial distribution and morphology protein 34 (MDM34, P53083); Phosphatidate cytidylyltransferase (CDS1, P38221); Mitochondrial distribution and morphology protein 35 (MDM35, O60200); Maintenance of mitochondrial morphology protein 1 (MMM1, P41800); Mitochondrial distribution and morphology protein 10 (MDM10, P18409); Mitochondrial distribution and morphology protein 12 (MDM12, Q92328); Cardiolipin synthase (CMP-forming) (CRD1, Q07560); lipase Cldp1 (CENPK1137D_3078, N1P9W4); transacylase Taz1p (CENPK1137D_1833, N1NWI7)

Metabolites:
(2E)-Hexadecenoyl-CoA; 1-MLCL(0:0/16:0/16:0/16:0); 1-palmitoylglycerol 3-phosphate; 2-MLCL(16:0/16:0/16:0/0:0); CDP-DG(12:0/14:1(11Z)); CDP-DG(14:1(11Z)/22:1(9Z)); CL(12:0/14:1(11Z)/14:1(11Z)/22:1(9Z)); Coenzyme A; Cytidine monophosphate; Cytidine triphosphate; Glycerol 3-phosphate; Glycerone phosphate; Hydrogen Ion; NADP; NADPH; PA(12:0/14:1(11Z)); PG(16:0/16:0); PGP(16:0/16:0); Palmityl-CoA; Phosphate; Pyrophosphate; Water

References:
PMID 8196651, PMID 7961476, PMID 15210723, PMID 7476212, PMID 8789261, PMID 9169874, PMID 11544256, PMID 8196765, PMID 24374639, PMID 7608137, PMID 1332308, PMID 8972579, PMID 8203164